Fatty acid synthesis in an organism or community that the file does not name
Subsystem of SRR9206178.asm1 (Gibbons-Lab/2021_microbiome_course_data), a genome-scale metabolic model of an organism or community that the file does not name. It holds 4 reactions and 7 genes.
The model file names no subsystems; reactions are grouped by the subsystem or pathway that their identifiers have in BiGG, VMH, KEGG or MetaCyc, so a group may be only a fragment of its pathway.

- Dodecanoyl-ACP (n-C12:0ACP) + 2 H+ + Malonyl-[acyl-carrier protein] + NADPH -> Acyl carrier protein + CO2 + H2O + NADP+ + Cis-tetradec-7-enoyl-[acyl-carrier protein] (n-C14:1) in the cytosol. Fatty acid biosynthesis (n-C14:1), encoded by (k141_13_56 and k141_17_394 and k141_17_401 and k141_29_48) or (k141_13_56 and k141_17_394 and k141_25_17 and k141_29_48).
- Acetyl-CoA + 23 H+ + 8 Malonyl CoA + 16 NADPH -> 8 CO2 + 9 CoA + 7 H2O + 16 NADP+ + Octadecanoate (n-C18:0) in the cytosol. B-ketoacyl synthetase (octadecanoate) (EC 2.3.1.41), encoded by (k141_13_56 and k141_17_394 and k141_25_17 and k141_34_19) or (k141_13_56 and k141_17_394 and k141_25_17 and k141_32_221 and k141_34_19).
- Acetyl-CoA + 22 H+ + 8 Malonyl CoA + 15 NADPH -> 8 CO2 + 9 CoA + 7 H2O + 15 NADP+ + Octadecenoate (n-C18:1) in the cytosol. B-ketoacyl synthetase (n-C18:1), encoded by (k141_13_56 and k141_17_394 and k141_25_17 and k141_34_19) or (k141_13_56 and k141_17_394 and k141_25_17 and k141_32_221 and k141_34_19).
- Acetyl-CoA + 19 H+ + 7 Malonyl CoA + 13 NADPH -> 7 CO2 + 8 CoA + 6 H2O + Hexadecenoate (n-C16:1) + 13 NADP+ in the cytosol. B-ketoacyl synthetase (n-C16:1), encoded by (k141_13_56 and k141_17_394 and k141_25_17 and k141_34_19) or (k141_13_56 and k141_17_394 and k141_25_17 and k141_32_221 and k141_34_19).